One subsystem of Fischerella-sp-NIES-3754 (paromita98/RECONSTRUCTION-OF-GENOME-SCALE-METABOLIC-MODEL), a genome-scale metabolic model of an organism or community that the file does not name: 28 reactions and 12 genes.

1. carbonate hydro-lyase (carbon-dioxide-forming), EC 4.2.1.1
   H+ + H2CO3 <-> H2O + CO2  (cytosol)
   Genes: NZ_AP017305_1_2074672_2073491 and NZ_AP017305_1_2750315_2748834 and NZ_AP017305_1_3434794_3434222 and NZ_AP017305_1_5725277_5725864 and NZ_AP017305_1_5725965_5726483
   KEGG R00132, R10092; MetaNetX MNXR100482

2. Acetyl-CoA:acetyl-CoA C-acetyltransferase, EC 2.3.1.16, 2.3.1.9
   2 Acetyl-CoA <-> CoA + Acetoacetyl-CoA  (cytosol)
   Genes: NZ_AP017305_1_1967934_1966762
   KEGG R00238; MetaNetX MNXR95194

3. (S)-3-Hydroxybutanoyl-CoA:NAD+ oxidoreductase, EC 1.1.1.35
   NAD + (S)-3-Hydroxybutyryl-CoA <-> H+ + NADH + Acetoacetyl-CoA  (cytosol)
   KEGG R01975; MetaNetX MNXR100541

4. 3-oxopropanoate:NADP+ oxidoreductase (CoA-malonylating), EC 1.2.1.18
   NADP + CoA + 3-Oxopropanoate <-> H+ + NADPH + Malonyl-CoA  (cytosol)
   Genes: NZ_AP017305_1_2874673_2876103 or NZ_AP017305_1_5583304_5581871
   KEGG R00740; MetaNetX MNXR106663

5. butanoyl-CoA:acetyl-CoA C-butanoyltransferase, EC 2.3.1.9, 2.3.1.16
   Acetyl-CoA + Butyryl-CoA <-> CoA + 3-Oxohexanoyl-CoA  (cytosol)
   KEGG R01177; MetaNetX MNXR95196

6. (S)-Hydroxyhexanoyl-CoA:NAD+ oxidoreductase, EC 1.1.1.35
   NAD + (S)-Hydroxyhexanoyl-CoA <-> H+ + NADH + 3-Oxohexanoyl-CoA  (cytosol)
   KEGG R04748; MetaNetX MNXR100543

7. 3-Hydroxypropionyl-CoA hydro-lyase, EC 4.2.1.116
   3-Hydroxypropanoyl-CoA <-> H2O + Acrylyl-CoA  (cytosol)
   KEGG R03045; MetaNetX MNXR100691

8. (S)-3-Hydroxyhexadecanoyl-CoA:NAD+ oxidoreductase, EC 1.1.1.35
   NAD + (S)-3-Hydroxyhexadecanoyl-CoA <-> H+ + NADH + 3-Oxopalmitoyl-CoA  (cytosol)
   KEGG R04737; MetaNetX MNXR100548

9. (S)-3-Hydroxydodecanoyl-CoA:NAD+ oxidoreductase, EC 1.1.1.35
   NAD + (S)-3-Hydroxydodecanoyl-CoA <-> H+ + NADH + 3-Oxododecanoyl-CoA  (cytosol)
   KEGG R04741; MetaNetX MNXR100546

10. (S)-Hydroxydecanoyl-CoA:NAD+ oxidoreductase, EC 1.1.1.35
   NAD + (S)-Hydroxydecanoyl-CoA <-> H+ + NADH + 3-Oxodecanoyl-CoA  (cytosol)
   KEGG R04743; MetaNetX MNXR100545

11. (S)-Hydroxyoctanoyl-CoA:NAD+ oxidoreductase, EC 1.1.1.35
   NAD + (S)-Hydroxyoctanoyl-CoA <-> H+ + NADH + 3-Oxooctanoyl-CoA  (cytosol)
   KEGG R04745; MetaNetX MNXR100544

12. 3alpha,7alpha,24-trihydroxy-5beta-cholestanoyl-CoA:NAD+ oxidoreductase, EC 1.1.1.35
   NAD + 3alpha,7alpha,24-Trihydroxy-5beta-cholestanoyl-CoA <-> H+ + NADH + 3alpha,7alpha-Dihydroxy-5beta-24-oxocholestanoyl-CoA  (cytosol)
   KEGG R04810; MetaNetX MNXR109134

13. 3alpha,7alpha,12alpha,24-tetrahydroxy-5beta-cholestanoyl-CoA:NAD+ oxidoreductase, EC 1.1.1.35
   NAD + 3alpha,7alpha,12alpha,24-Tetrahydroxy-5beta-cholestanoyl-CoA <-> H+ + NADH + 3alpha,7alpha,12alpha-Trihydroxy-5beta-24-oxocholestanoyl-CoA  (cytosol)
   KEGG R04812; MetaNetX MNXR109136

14. 3alpha,7alpha,12alpha,24-tetrahydroxy-5beta-cholestanoyl-CoA:NAD+ oxidoreductase, EC 1.1.1.35
   NAD + (24R,25R)-3alpha,7alpha,12alpha,24-Tetrahydroxy-5beta-cholestan-26- oyl-CoA <-> H+ + NADH + 3alpha,7alpha,12alpha-Trihydroxy-5beta-24-oxocholestanoyl-CoA  (cytosol)

15. (3S)-3-Hydroxyacyl-CoA:NAD+ oxidoreductase, EC 1.1.1.35
   NAD + (Hydroxymethylphenyl)succinyl-CoA <-> H+ + NADH + Benzoylsuccinyl-CoA  (cytosol)
   KEGG R05575; MetaNetX MNXR109693

16. (S)-3-hydroxyacyl-CoA:NAD+ oxidoreductase, EC 1.1.1.35
   H+ + NADH + 3-Oxoadipyl-CoA -> NAD + (3S)-3-Hydroxyadipyl-CoA  (cytosol)
   KEGG R06941; MetaNetX MNXR100555

17. Acetyl-CoA carbon-dioxide ligase, EC 2.1.3.15
   Acetyl-CoA + carboxybiotin -> Malonyl-CoA + BIOT  (cytosol)
   Genes: NZ_AP017305_1_4002499_4003344 and NZ_AP017305_1_695781_696740

18. (3S)-3-Hydroxyacyl-CoA:NAD+ oxidoreductase, EC 1.1.1.35
   NAD + (S)-3-Hydroxyacyl-CoA <-> H+ + NADH + 3-Oxoacyl-CoA  (cytosol)
   KEGG R01778; MetaNetX MNXR100551

19. (S)-3-Hydroxytetradecanoyl-CoA:NAD+ oxidoreductase, EC 1.1.1.35
   H+ + NADH + 3-Oxotetradecanoyl-CoA -> NAD + (S)-3-Hydroxytetradecanoyl-CoA  (cytosol)
   KEGG R04739; MetaNetX MNXR100547

20. rxn07680, EC 1.1.1.35
   NAD + 3-Hydroxy-OPC8-CoA <-> H+ + NADH + 3-Oxo-OPC8-CoA  (cytosol)
   KEGG R07890; MetaNetX MNXR111473

21. rxn07684, EC 1.1.1.35
   NAD + 3-Hydroxy-OPC6-CoA <-> H+ + NADH + 3-Oxo-OPC6-CoA  (cytosol)
   KEGG R07894; MetaNetX MNXR111477

22. rxn07688, EC 1.1.1.35
   NAD + 3-Hydroxy-OPC4-CoA <-> H+ + NADH + 3-Oxo-OPC4-CoA  (cytosol)
   KEGG R07898; MetaNetX MNXR111481

23. 3-hydroxy-5-methylhex-4-enoyl-CoA:NAD+ oxidoreductase, EC 1.1.1.35
   NAD + 3-Hydroxy-5-methylhex-4-enoyl-CoA <-> H+ + NADH + 5-Methyl-3-oxo-4-hexenoyl-CoA  (cytosol)
   KEGG R08094; MetaNetX MNXR111673

24. 3-hydroxyacyl-CoA dehydrogenase (3-oxooctadecanoyl-CoA), EC 1.1.1.35
   NAD + (S)-3-Hydroxyoctadecanoyl-CoA -> H+ + NADH + 3-Oxostearoyl-CoA  (cytosol)

25. 3-Hydroxy-2-methylpropanoate:NAD+ oxidoreductase, EC 1.1.1.35
   NAD + (2R)-3-hydroxy-2-methylpropanoate <-> H+ + NADH + (2S)-2-methyl-3-oxopropanoate  (cytosol)

26. 3-hydroxypropionate:NADP+ oxidoreductase, EC 1.1.1.298
   H+ + NADPH + 3-Oxopropanoate -> NADP + Hydracrylic acid  (cytosol)
   Genes: NZ_AP017305_1_2848378_2849109

27. biotin-carboxyl-carrier-protein:carbon-dioxide ligase (ADP-forming), EC 6.3.4.14
   ATP + H2CO3 + Holo-[carboxylase] -> Phosphate + H+ + ADP + Carboxybiotin-carboxyl-carrier protein  (cytosol)
   Genes: NZ_AP017305_1_2276507_2275173
   KEGG R04385; MetaNetX MNXR96330

28. Acetyl-CoA:carbon-dioxide ligase (ADP-forming), EC 2.1.3.15
   Acetyl-CoA + Carboxybiotin-carboxyl-carrier protein -> Malonyl-CoA + Holo-[carboxylase]  (cytosol)
   Genes: NZ_AP017305_1_4002499_4003344 and NZ_AP017305_1_695781_696740
   KEGG R04386; MetaNetX MNXR95220

Genes: NZ_AP017305_1_2074672_2073491, NZ_AP017305_1_2750315_2748834, NZ_AP017305_1_3434794_3434222, NZ_AP017305_1_5725277_5725864, NZ_AP017305_1_5725965_5726483, NZ_AP017305_1_1967934_1966762, NZ_AP017305_1_2874673_2876103, NZ_AP017305_1_5583304_5581871, NZ_AP017305_1_4002499_4003344, NZ_AP017305_1_695781_696740, NZ_AP017305_1_2276507_2275173, NZ_AP017305_1_2848378_2849109

Subsystem: 3-hydroxypropanoate/4-hydroxybutanate cycle